Transport in Pseudomonas otitidis DSM 17224
Subsystem of EMBL GEMs Pseudomonas otitidis DSM 17224, a genome-scale metabolic model of Pseudomonas otitidis DSM 17224. It holds 70 reactions and 84 genes.
The model file names no subsystems; reactions are grouped by the subsystem or pathway that their identifiers have in BiGG, VMH, KEGG or MetaCyc, so a group may be only a fragment of its pathway.

- H+ [extracellular space] + 2-Phosphoglycolate [extracellular space] <=> 2-Phosphoglycolate [cytosol] + H+ [cytosol]. 2 Phosphoglycolate transport inout via proton symport, no gene assigned.
- Adenosine [extracellular space] + H+ [extracellular space] => Adenosine [cytosol] + H+ [cytosol]. Adenosine transport in via proton symport, encoded by WP_074970966.1.
- L-Arabinose [extracellular space] + H+ [extracellular space] <=> L-Arabinose [cytosol] + H+ [cytosol]. L-arabinose transport via proton symport, no gene assigned.
- Beta-Alanine [extracellular space] + H+ [extracellular space] => Beta-Alanine [cytosol] + H+ [cytosol]. Beta Alanine transport in via proton symport, encoded by WP_074967753.1.
- ATP [cytosol] + H2O [cytosol] + Butanesulfonate [extracellular space] => ADP [cytosol] + H+ [cytosol] + Phosphate [cytosol] + Butanesulfonate [cytosol]. Butanesulfonate transport via ABC system, encoded by WP_074972397.1 and PotMrB4_RS27230 [WP_074972400_1] and WP_074972554.1.
- Cadmium [cytosol] + H+ [extracellular space] + Potassium [extracellular space] => H+ [cytosol] + Potassium [cytosol] + Cadmium [extracellular space]. Cadminum transport out via antiport, encoded by WP_074974263.1.
- Citrate [extracellular space] + H+ [extracellular space] + Nickel [extracellular space] => Citrate [cytosol] + H+ [cytosol] + Nickel [cytosol]. Citrate transport in via Ni complex, no gene assigned.
- Co2+ [cytosol] <=> Co2+ [extracellular space]. Cobalt (Co+2) transport via diffusion (extracellular to cytoplasm), encoded by WP_044401637.1 or WP_074969327.1.
- Cytosine [extracellular space] + H+ [extracellular space] => Cytosine [cytosol] + H+ [cytosol]. Cytosine transport in via proton symport, encoded by WP_074968342.1 or WP_074970684.1 or WP_074970966.1.
- ATP [cytosol] + Cu2+ [cytosol] + H2O [cytosol] => ADP [cytosol] + H+ [cytosol] + Phosphate [cytosol] + Cu2+ [extracellular space]. Copper export via ATPase (EC 3.6.3.4), encoded by WP_000735441.1 or WP_074970451.1.
- D-Alanine [extracellular space] + H+ [extracellular space] <=> D-Alanine [cytosol] + H+ [cytosol]. D-alanine transport via proton symport, encoded by WP_044403437.1 or WP_074971938.1.
- Ethanolamine [extracellular space] + H+ [extracellular space] => Ethanolamine [cytosol] + H+ [cytosol]. Ethanolamine transport inout via proton symport, encoded by WP_074972900.1.
- ATP [cytosol] + H2O [cytosol] + Ethanesulfonate [extracellular space] => ADP [cytosol] + H+ [cytosol] + Phosphate [cytosol] + Ethanesulfonate [cytosol]. Ethanesulfonate transport via ABC system, encoded by WP_074972397.1 and PotMrB4_RS27230 [WP_074972400_1] and WP_074972554.1.
- ATP [cytosol] + H2O [cytosol] + Fe2+ [extracellular space] => ADP [cytosol] + Fe2+ [cytosol] + H+ [cytosol] + Phosphate [cytosol]. Iron (II) transport via ABC system, encoded by WP_074970530.1 or (WP_074969105.1 and WP_074971198.1) or (WP_044405947.1 and WP_074970899.1 and WP_074973403.1).
- ATP [cytosol] + H2O [cytosol] + Fe3+ [extracellular space] => ADP [cytosol] + Fe3+ [cytosol] + H+ [cytosol] + Phosphate [cytosol]. Iron (III) transport via ABC system (EC 3.6.3.30), encoded by WP_074969105.1 and WP_074971198.1.
- Phosphoenolpyruvate [cytosol] + D-Fructose [extracellular space] => D-Fructose 1-phosphate [cytosol] + Pyruvate [cytosol]. D-fructose transport via PEP:Pyr PTS, encoded by WP_074972693.1 and WP_074972696.1.
- D-Gluconate [extracellular space] + H+ [extracellular space] <=> D-Gluconate [cytosol] + H+ [cytosol]. D-gluconate transport via proton symport, reversible, no gene assigned.
- ATP [cytosol] + H2O [cytosol] + L-Glutamine [extracellular space] => ADP [cytosol] + L-Glutamine [cytosol] + H+ [cytosol] + Phosphate [cytosol]. L-glutamine transport via ABC system (EC 3.6.3.21), encoded by WP_074967275.1 and WP_074969666.1 and WP_074971494.1.
- ATP [cytosol] + H2O [cytosol] + L-Glutamate [extracellular space] => ADP [cytosol] + L-Glutamate [cytosol] + H+ [cytosol] + Phosphate [cytosol]. L-glutamate transport via ABC system (EC 3.6.3.21), encoded by WP_074969666.1 and PotMrB4_RS26300 [WP_074973645_1].
- ATP [cytosol] + H2O [cytosol] + Glycine [periplasm] => ADP [cytosol] + Glycine [cytosol] + H+ [cytosol] + Phosphate [cytosol]. Glycine transport via ABC system, encoded by WP_044411703.1 and PotMrB4_RS23055 [WP_074970800_1] and WP_074970802.1 and WP_074970804.1.
- ATP [cytosol] + H2O [cytosol] + Glycine betaine [extracellular space] => ADP [cytosol] + Glycine betaine [cytosol] + H+ [cytosol] + Phosphate [cytosol]. Glycine betaine transport via ABC system, encoded by PotMrB4_RS02235 [WP_044409239_1] and WP_069563937.1 and PotMrB4_RS02245 [WP_074967285_1].
- Glycine betaine [extracellular space] + H+ [extracellular space] <=> Glycine betaine [cytosol] + H+ [cytosol]. Glycine betaine transport via proton symport, reversible, encoded by WP_083422395.1.
- Phosphate [cytosol] + Glycerol 3-phosphate [extracellular space] => Glycerol 3-phosphate [cytosol] + Phosphate [extracellular space]. Glycerol-3-phosphate : phosphate antiporter, encoded by PotMrB4_RS04540 [WP_074973216_1].
- H+ [extracellular space] + Hexadecanoate (n-C16:0) [extracellular space] => H+ [cytosol] + Hexadecanoate (n-C16:0) [cytosol]. Hexadecanoate transport via proton symport, encoded by WP_074970084.1.
- H+ [periplasm] + Hexadecanoate (n-C16:0) [periplasm] => H+ [cytosol] + Hexadecanoate (n-C16:0) [cytosol]. Hexadecanoate transport via proton symport, encoded by WP_074968651.1 or WP_074970084.1 or WP_074971799.1 or WP_083422431.1.
- ATP [cytosol] + H2O [cytosol] + Hexanesulfonate [extracellular space] => ADP [cytosol] + H+ [cytosol] + Phosphate [cytosol] + Hexanesulfonate [cytosol]. Hexanesulfonate transport via ABC system, encoded by WP_074972397.1 and PotMrB4_RS27230 [WP_074972400_1] and WP_074972554.1.
- H+ [extracellular space] + L-Histidine [extracellular space] <=> H+ [cytosol] + L-Histidine [cytosol]. L histidine reversible transport via proton symport, encoded by WP_074967753.1 or WP_074970598.1 or WP_074971247.1.
- H+ [extracellular space] + 4-Hydroxyphenylacetate [extracellular space] <=> H+ [cytosol] + 4-Hydroxyphenylacetate [cytosol]. Ydroxyphenylacetate transport in via proton symporter, encoded by WP_044405203.1.
- H+ [extracellular space] + L-Isoleucine [extracellular space] <=> H+ [cytosol] + L-Isoleucine [cytosol]. L isoleucine reversible transport via proton symport, encoded by brnQ [WP_074969323_1].
- H+ [extracellular space] + Inosine [extracellular space] => H+ [cytosol] + Inosine [cytosol]. Inosine transport in via proton symport, encoded by WP_074970966.1.
- ATP [cytosol] + H2O [cytosol] + Isethionate [extracellular space] => ADP [cytosol] + H+ [cytosol] + Phosphate [cytosol] + Isethionate [cytosol]. Isethionate transport via ABC system, encoded by WP_074972397.1 and PotMrB4_RS27230 [WP_074972400_1] and WP_074972554.1.
- ATP [cytosol] + H2O [cytosol] + Potassium [extracellular space] => ADP [cytosol] + H+ [cytosol] + Potassium [cytosol] + Phosphate [cytosol]. Potassium ABC transporter (EC 3.6.3.12), encoded by WP_074968711.1 and WP_074968713.1 and WP_074968716.1.
- H+ [extracellular space] + L-Leucine [extracellular space] <=> H+ [cytosol] + L-Leucine [cytosol]. L leucine reversible transport via proton symport, encoded by brnQ [WP_074969323_1].
- L-Leucine [periplasm] + Sodium [periplasm] <=> L-Leucine [cytosol] + Sodium [cytosol]. L-leucine transport in via sodium symport, encoded by brnQ [WP_074969323_1].
- L-Lactate [cytosol] + H+ [extracellular space] => H+ [cytosol] + L-Lactate [extracellular space]. L LACt3, encoded by WP_074971339.1.
- H+ [extracellular space] + D-Mannose 1-phosphate [extracellular space] <=> H+ [cytosol] + D-Mannose 1-phosphate [cytosol]. MAN1P transport inout via proton symport, no gene assigned.
- ATP [cytosol] + H2O [cytosol] + L-Methionine [extracellular space] => ADP [cytosol] + H+ [cytosol] + L-Methionine [cytosol] + Phosphate [cytosol]. L-methionine transport via ABC system, encoded by (PotMrB4_RS00430 [WP_044403850_1] and PotMrB4_RS00425 [WP_044403853_1] and PotMrB4_RS27050 [WP_044413907_1]) or (PotMrB4_RS00430 [WP_044403850_1] and WP_044413932.1 and WP_074969941.1).
- Magnesium [extracellular space] => Magnesium [cytosol]. Magnesium transport in/out via permease (no H+), encoded by WP_044401637.1 or mgtE [WP_044411585_1] or WP_074969327.1.
- H+ [extracellular space] + Mn2+ [extracellular space] => H+ [cytosol] + Mn2+ [cytosol]. Manganese transport in via proton symport, encoded by WP_074971557.1.
- ATP [cytosol] + H2O [cytosol] + Methanesulfonate [extracellular space] => ADP [cytosol] + H+ [cytosol] + Methanesulfonate [cytosol] + Phosphate [cytosol]. Methanesulfonate transport via ABC system, encoded by WP_074972397.1 and PotMrB4_RS27230 [WP_074972400_1] and WP_074972554.1.
- 4 H+ [cytosol] + Sodium [cytosol] + NADH [cytosol] + Ubiquinone-8 [cytosol] => NAD+ [cytosol] + Ubiquinol-8 [cytosol] + 3 H+ [periplasm] + Sodium [periplasm]. NADH: quinone oxidoreductas, NQR-type, encoded by nqrE [WP_021219522_1] and WP_044405011.1 and WP_074968626.1 and WP_074968627.1 and PotMrB4_RS08765 [WP_074968629_1] and nqrF [WP_074968631_1].
- Sodium [cytosol] + 2 H+ [extracellular space] => 2 H+ [cytosol] + Sodium [extracellular space]. Sodium proton antiporter (H:NA is 2), encoded by PotMrB4_RS10840 [WP_074969559_1].
- H+ [extracellular space] + Nitrate [extracellular space] => H+ [cytosol] + Nitrate [cytosol]. Nitrate transport in via proton symport, encoded by WP_074970079.1.
- H+ [periplasm] + Undecaprenyl diphosphate galactose-rhamnose-mannose-abequose-acetyl [cytosol] => H+ [cytosol] + Undecaprenyl diphosphate galactose-rhamnose-mannose-abequose-acetyl [periplasm]. O-antigen unit (O5) translocase, no gene assigned.
- Undecaprenyl diphosphate galactose-rhamnose-mannose-abequose-acetyl [periplasm] => Undecaprenyl diphosphate galactose-rhamnose-mannose-abequose-acetyl [extracellular space]. O-antigen unit (O5) translocase, no gene assigned.
- H+ [extracellular space] + Octadecanoate (n-C18:0) [extracellular space] => H+ [cytosol] + Octadecanoate (n-C18:0) [cytosol]. Octadecanoate transport via proton symport, encoded by WP_074970084.1.
- H+ [periplasm] + Octadecanoate (n-C18:0) [periplasm] => H+ [cytosol] + Octadecanoate (n-C18:0) [cytosol]. Octadecanoate transport via proton symport, encoded by WP_074969518.1.
- H+ [periplasm] + Octadecenoate (n-C18:1) [periplasm] => H+ [cytosol] + Octadecenoate (n-C18:1) [cytosol]. Octadecenoate transport via proton symport, encoded by WP_074969518.1.
- H+ [extracellular space] + L-Phenylalanine [extracellular space] <=> H+ [cytosol] + L-Phenylalanine [cytosol]. L phenylalanine reversible transport via proton symport, encoded by WP_074967753.1.
- 3 Sodium [extracellular space] + Phosphate [extracellular space] => 3 Sodium [cytosol] + Phosphate [cytosol]. Phosphate transport in/out via three Na+ symporter, encoded by PotMrB4_RS00625 [WP_044401442_1].
- ATP [cytosol] + H2O [cytosol] + L-Proline [extracellular space] => ADP [cytosol] + H+ [cytosol] + Phosphate [cytosol] + L-Proline [cytosol]. L-proline transport via ABC system, encoded by PotMrB4_RS02235 [WP_044409239_1] and WP_069563937.1 and PotMrB4_RS02245 [WP_074967285_1].
- ATP [cytosol] + H2O [cytosol] + Putrescine [extracellular space] => ADP [cytosol] + H+ [cytosol] + Phosphate [cytosol] + Putrescine [cytosol]. Putrescine transport via ABC system (EC 3.6.3.31), encoded by (WP_044402114.1 and PotMrB4_RS18775 [WP_044408445_1] and WP_074967119.1 and WP_074967121.1) or (PotMrB4_RS14485 [WP_044402738_1] and PotMrB4_RS14480 [WP_044402741_1] and WP_074971705.1 and WP_074971706.1).
- Putrescine [cytosol] + Agmatine [periplasm] <=> Agmatine [cytosol] + Putrescine [periplasm]. Agmatine/putrescine antiporter (periplasm), encoded by WP_074967753.1.
- H+ [extracellular space] + Shikimate [extracellular space] <=> H+ [cytosol] + Shikimate [cytosol]. SKMt2, encoded by WP_074970917.1.
- H+ [extracellular space] + Sulfate [extracellular space] => H+ [cytosol] + Sulfate [cytosol]. Sulfate transport in via proton symport, encoded by WP_074971136.1 or WP_074973989.1.
- ATP [cytosol] + H2O [cytosol] + Spermidine [extracellular space] => ADP [cytosol] + H+ [cytosol] + Phosphate [cytosol] + Spermidine [cytosol]. Spermidine transport via ABC system (EC 3.6.3.31), encoded by PotMrB4_RS14485 [WP_044402738_1] and PotMrB4_RS14480 [WP_044402741_1] and WP_074971705.1 and WP_074971706.1.
- Sulfur [extracellular space] <=> Sulfur [cytosol]. Sulfur diffusion, spontaneous (no gene).
- ATP [cytosol] + H2O [cytosol] + Sulfoacetate [extracellular space] => ADP [cytosol] + H+ [cytosol] + Phosphate [cytosol] + Sulfoacetate [cytosol]. Sulfoacetate transport via ABC system, encoded by WP_074972397.1 and PotMrB4_RS27230 [WP_074972400_1] and WP_074972554.1.
- ATP [cytosol] + H2O [cytosol] + Sulfate [extracellular space] => ADP [cytosol] + H+ [cytosol] + Phosphate [cytosol] + Sulfate [cytosol]. Sulfate transport via ABC system (EC 3.6.3.25), encoded by WP_044404264.1 and PotMrB4_RS19675 [WP_044408879_1] and WP_074970712.1 and WP_074971433.1.
- ATP [cytosol] + H2O [cytosol] + Taurine [extracellular space] => ADP [cytosol] + H+ [cytosol] + Phosphate [cytosol] + Taurine [cytosol]. Taurine transport via ABC system (EC 3.6.3.36), encoded by WP_074972397.1 and PotMrB4_RS27230 [WP_074972400_1] and WP_074972554.1.
- Phosphoenolpyruvate [cytosol] + Trehalose [extracellular space] => Pyruvate [cytosol] + Alpha,alpha'-Trehalose 6-phosphate [cytosol]. Trehalose transport via PEP:Pyr PTS (EC 2.7.1.69), no gene assigned.
- H+ [extracellular space] + L-Tryptophan [extracellular space] <=> H+ [cytosol] + L-Tryptophan [cytosol]. L tryptophan reversible transport via proton symport, encoded by WP_074967753.1.
- ATP [cytosol] + H2O [cytosol] + Thiosulfate [extracellular space] => ADP [cytosol] + H+ [cytosol] + Phosphate [cytosol] + Thiosulfate [cytosol]. Thiosulfate transport via ABC system (EC 3.6.3.25), encoded by WP_044404264.1 and PotMrB4_RS19675 [WP_044408879_1] and WP_074971433.1.
- H+ [extracellular space] + Tetradecanoate (n-C14:0) [extracellular space] => H+ [cytosol] + Tetradecanoate (n-C14:0) [cytosol]. Tetradecanoate transport via proton symport, encoded by WP_074970084.1.
- H+ [extracellular space] + L-Tyrosine [extracellular space] <=> H+ [cytosol] + L-Tyrosine [cytosol]. L tyrosine reversible transport via proton symport, encoded by WP_074967753.1.
- H+ [extracellular space] + Uracil [extracellular space] => H+ [cytosol] + Uracil [cytosol]. Uracil transport in via proton symport, encoded by WP_074967351.1.
- H+ [extracellular space] + Urate [extracellular space] <=> H+ [cytosol] + Urate [cytosol]. Urate permease, encoded by WP_074969297.1.
- H+ [extracellular space] + L-Valine [extracellular space] <=> H+ [cytosol] + L-Valine [cytosol]. L valine reversible transport via proton symport, encoded by brnQ [WP_074969323_1].
- H+ [extracellular space] + Xanthine [extracellular space] => H+ [cytosol] + Xanthine [cytosol]. Xanthine transport in via proton symport, encoded by WP_074967145.1 or WP_074969297.1 or WP_074971401.1.
- Zinc [cytosol] + H+ [extracellular space] + Potassium [extracellular space] => H+ [cytosol] + Potassium [cytosol] + Zinc [extracellular space]. Zinc transport out via antiport, encoded by WP_074974263.1.